Leptolyngbya_sp.O-77 (paromita98/RECONSTRUCTION-OF-GENOME-SCALE-METABOLIC-MODEL): cyclic electron flow
Organism: an organism or community that the file does not name
4 reactions and 1 gene.

1. Plastoquinol:oxidized-plastocyanin oxidoreductase, EC 7.1.1.6, 1.10.9.1
   Plastoquinol-1 + 2 Oxidized plastocyanin => 2 H+ + 2 Reduced plastocyanin + Plastoquinone-1  (cytosol)
   Genes: NZ_AP017367_1_3890534_3891073

2. Plastoquinol:oxidized-plastocyanin oxidoreductase, EC 7.1.1.6, 1.10.9.1
   2 Oxidized plastocyanin + Plastoquinol-9 => 2 H+ + 2 Reduced plastocyanin + Plastoquinone A  (cytosol)
   Genes: NZ_AP017367_1_3890534_3891073

3. plastoquinol-plastocyanin reductase, EC 7.1.1.6, 1.10.9.1
   2 H+ [cytosol] + 2 Oxidized-Plastocyanins [cytosol] + (all-E)-2,3-dimethyl-5-(3,7,11,15,19,23,27,31,35-nonamethyl-2,6,10,14,18,22,26,30,34-hexatricontanonaenyl)-1,4-benzenediol [cytosol] => 4 H+ [extracellular space] + (all-E)-2,3-dimethyl-5-(3,7,11,15,19,23,27,31,35-nonamethyl-2,6,10,14,18,22,26,30,34-hexatricontanonaenyl)-2,5-cyclohexadiene-1-4-dione [cytosol] + 2 Plastocyanin-Reduced [cytosol]
   Genes: NZ_AP017367_1_3890534_3891073

4. plastoquinol-plastocyanin reductase, EC 7.1.1.6, 1.10.9.1
   2 Oxidized-Plastocyanins + plastoquinol A => 4 H+ + Plastoquinone A + 2 Plastocyanin-Reduced  (cytosol)
   Genes: NZ_AP017367_1_3890534_3891073